Path2Models BMID000000141633: genome-scale metabolic model of Gloeobacter violaceus (strain PCC 7421)
Generated automatically from KEGG and MetaCyc with the SuBliMinaL Toolbox for the Path2Models project (PMID 24180668). The file also holds 1781 placeholder transport steps without genes, one for each metabolite, which are not listed.

The model has 1767 reactions, 3499 metabolites and 1395 genes. Metabolites by compartment: intracellular 1733, extracellular 1733, biomass 33.
The model assigns no subsystems; reactions are grouped by the KEGG pathway of their KEGG reaction, so a group may be only a fragment of its pathway. Arrows are two-way because the pipeline did not curate directions.

Subsystems (reactions, genes):
- Reactions with no subsystem: 703, 496
- Purine metabolism: 77, 82
- Porphyrin and chlorophyll metabolism: 69, 81
- Pyrimidine metabolism: 59, 63
- Arginine and proline metabolism: 48, 52
- Fatty acid biosynthesis: 45, 23
- Glycolysis / Gluconeogenesis: 42, 79
- Pyruvate metabolism: 41, 60
- Amino sugar and nucleotide sugar metabolism: 34, 70
- Methane metabolism: 32, 60
- Pentose phosphate pathway: 31, 45
- Alanine, aspartate and glutamate metabolism: 30, 43
- Phenylalanine, tyrosine and tryptophan biosynthesis: 30, 44
- Glycine, serine and threonine metabolism: 29, 49
- One carbon pool by folate: 26, 19
- Cysteine and methionine metabolism: 26, 33
- Folate biosynthesis: 26, 23
- Aminoacyl-tRNA biosynthesis: 26, 49
- Carotenoid biosynthesis: 25, 9
- Valine, leucine and isoleucine biosynthesis: 24, 25
- Carbon fixation in photosynthetic organisms: 23, 44
- Citrate cycle (TCA cycle): 23, 28
- Starch and sucrose metabolism: 23, 41
- Pantothenate and CoA biosynthesis: 23, 33
- Glyoxylate and dicarboxylate metabolism: 22, 31
- Ubiquinone and other terpenoid-quinone biosynthesis: 22, 14
- Carbon fixation pathways in prokaryotes: 21, 40
- Nicotinate and nicotinamide metabolism: 19, 16
- Terpenoid backbone biosynthesis: 19, 21
- Nitrogen metabolism: 17, 18
- Biotin metabolism: 17, 14
- Valine, leucine and isoleucine degradation: 16, 16
- Glutathione metabolism: 16, 30
- Fructose and mannose metabolism: 14, 37
- Lysine biosynthesis: 14, 19
- Peptidoglycan biosynthesis: 14, 23
- Histidine metabolism: 14, 27
- Glycerophospholipid metabolism: 14, 15
- Sulfur metabolism: 12, 19
- Butanoate metabolism: 12, 23
- Riboflavin metabolism: 12, 12
- Glycerolipid metabolism: 11, 13
- Thiamine metabolism: 11, 12
- Galactose metabolism: 10, 11
- Cyanoamino acid metabolism: 10, 10
- Phenylalanine metabolism: 10, 19
- Propanoate metabolism: 10, 16
- Tyrosine metabolism: 9, 17
- beta-Alanine metabolism: 9, 10
- Selenocompound metabolism: 9, 9
- Biosynthesis of unsaturated fatty acids: 8, 16
- Tryptophan metabolism: 8, 8
- Streptomycin biosynthesis: 8, 29
- Lipopolysaccharide biosynthesis: 8, 11
- Toluene degradation: 8, 3
- Vitamin B6 metabolism: 8, 7
- Steroid degradation: 8, 1
- Inositol phosphate metabolism: 7, 7
- Chlorocyclohexane and chlorobenzene degradation: 7, 5
- Aminobenzoate degradation: 7, 13
- Taurine and hypotaurine metabolism: 6, 12
- D-Glutamine and D-glutamate metabolism: 6, 14
- Lipoic acid metabolism: 6, 4
- C5-Branched dibasic acid metabolism: 5, 10
- Chloroalkane and chloroalkene degradation: 5, 5
- Pentose and glucuronate interconversions: 4, 14
- Bisphenol degradation: 4, 5
- Polyketide sugar unit biosynthesis: 4, 23
- Polycyclic aromatic hydrocarbon degradation: 4, 7
- Sesquiterpenoid and triterpenoid biosynthesis: 4, 3
- Phenylpropanoid biosynthesis: 4, 2
- Benzoate degradation: 4, 5
- Xylene degradation: 4, 5
- Ascorbate and aldarate metabolism: 3, 12
- Fatty acid degradation: 3, 21
- Glucosinolate biosynthesis: 3, 4
- Lysine degradation: 3, 6
- Tropane, piperidine and pyridine alkaloid biosynthesis: 3, 8
- Butirosin and neomycin biosynthesis: 3, 4
- Arachidonic acid metabolism: 3, 4
- Limonene and pinene degradation: 3, 7
- Retinol metabolism: 3, 4
- Flavonoid biosynthesis: 3, 1
- Penicillin and cephalosporin biosynthesis: 2, 3
- Isoquinoline alkaloid biosynthesis: 2, 3
- Styrene degradation: 2, 3
- Fluorobenzoate degradation: 2, 2
- D-Alanine metabolism: 2, 4
- Naphthalene degradation: 2, 3
- Steroid biosynthesis: 2, 1
- Linoleic acid metabolism: 2, 6
- Dioxin degradation: 2, 2
- Atrazine degradation: 1, 1
- Novobiocin biosynthesis: 1, 3
- Benzoxazinoid biosynthesis: 1, 3
- Biosynthesis of vancomycin group antibiotics: 1, 8
- Tetracycline biosynthesis: 1, 4
- Aflatoxin biosynthesis: 1, 4
- Biosynthesis of type II polyketide products: 1, 1
- Fatty acid elongation: 1, 3
- Zeatin biosynthesis: 1, 1
- N-Glycan biosynthesis: 1, 3
- Phosphonate and phosphinate metabolism: 1, 1
- Stilbenoid, diarylheptanoid and gingerol biosynthesis: 1, 5
- Biosynthesis of ansamycins: 1, 1

Biomass reaction BIOMASS_REACTION: glycine + L-tyrosine zwitterion + L-aspartate(1-) + L-lysinium(1+) + L-threonine zwitterion + L-isoleucine zwitterion + L-leucine zwitterion + L-valine zwitterion + L-argininium(1+) + L-asparagine zwitterion + glutamate(1-) + L-glutamine zwitterion + L-proline + L-histidine zwitterion + L-alanine zwitterion + L-serine + L-cysteine zwitterion + L-methionine zwitterion + L-phenylalanine + L-tryptophan zwitterion + AMP + GMP(3-) + CMP + UMP(2-) + dAMP + dGMP(2-) + dCMP(2-) + dTMP + glycogen + ATP => ADP + phosphate + biomass